One subsystem of 156976.3 (emmamglass/ProbioticsAndWomensHealth), a genome-scale metabolic model of Corynebacterium riegelii: 17 reactions and 9 genes.
The model file names no subsystems; reactions are grouped by the subsystem or pathway that their identifiers have in BiGG, VMH, KEGG or MetaCyc, so a group may be only a fragment of its pathway.
Identifiers like cii:CIMIT_05420 are KEGG genes, often of other species, which seem to stand in for this genome's matching genes.

reaction | equation | compartment | EC | gene rule | PMID
(R)-2-Methylmalate Hydro-Lyase | D-Citramalate <-> H2O + Citraconate | cytosol | 4.2.1.35 | cii:CIMIT_05420 or cii:CIMIT_05425 | -
2-methylmaleate hydratase | Citraconate + H2O <-> D-erythro-3-Methylmalate | cytosol | - | cii:CIMIT_05420 or cii:CIMIT_05425 | -
(2R,3S)-3-methylmalate:NAD+ oxidoreductase | NAD + D-erythro-3-Methylmalate -> NADH + CO2 + 2-Oxobutyrate | cytosol | 1.1.1.85 | cuv:CUREI_05360 | -
Acetolactate Synthase | Pyruvate + H+ + 2-Oxobutyrate <-> CO2 + 2-Aceto-2-hydroxybutanoate | cytosol | 2.2.1.6 | cgv:CGLAU_05635 or cgv:CGLAU_05640 | -
(S)-2-Aceto-2-hydroxybutanoate:NADP+ oxidoreductase (isomerizing) | 2-Aceto-2-hydroxybutanoate <-> (R)-3-Hydroxy-3-methyl-2-oxopentanoate | cytosol | 1.1.1.86, 5.4.99.3 | cgv:CGLAU_05645 | -
(R)-2,3-Dihydroxy-3-methylpentanoate:NADP+ oxidoreductase | NADP + 2,3-Dihydroxy-3-methylvalerate <-> NADPH + H+ + (R)-3-Hydroxy-3-methyl-2-oxopentanoate | cytosol | 1.1.1.86 | cgv:CGLAU_05645 | -
Isopropylmalate Isomerase | 3-Isopropylmalate <-> H2O + 2-Isopropylmaleate | cytosol | 4.2.1.33 | cii:CIMIT_05420 or cii:CIMIT_05425 | -
Isopropylmalate Isomerase | 2-Isopropylmalate <-> 2-Isopropylmaleate + H2O | cytosol | 4.2.1.33 | cii:CIMIT_05420 or cii:CIMIT_05425 | -
Dihydroxy-Acid Dehydratase | 2,3-Dihydroxy-3-methylvalerate -> 3MOP + H2O | cytosol | 4.2.1.9 | cgv:CGLAU_05620 | -
(2R,3S)-3-isopropylmalate:NAD+ oxidoreductase | NAD + 3-Isopropylmalate <-> 2-isopropyl-3-oxosuccinate + NADH + H+ | cytosol | 1.1.1.85 | cuv:CUREI_05360 | -
(R)-2,3-Dihydroxy-3-methylbutanoate:NADP+ oxidoreductase | NADP + 2,3-Dihydroxy-isovalerate <-> NADPH + H+ + 2-Oxo-3-hydroxyisovalerate | cytosol | 1.1.1.86 | cgv:CGLAU_05645 | -
(S)-2-Acetolactate methylmutase | (2S)-2-hydroxy-2-methyl-3-oxobutanoate <-> 2-Oxo-3-hydroxyisovalerate | cytosol | 1.1.1.86, 5.4.99.3 | cgv:CGLAU_05645 | -
(S)-2-acetolactate pyruvate-lyase (carboxylating) | 2 Pyruvate + H+ -> CO2 + (2S)-2-hydroxy-2-methyl-3-oxobutanoate | cytosol | 2.2.1.6, 4.1.3.18 | cgv:CGLAU_05635 or cgv:CGLAU_05640 | -
(R)-2,3-Dihydroxy-3-methylbutanoate:NADP+ oxidoreductase (isomerizing) | NADPH + H+ + (2S)-2-hydroxy-2-methyl-3-oxobutanoate <-> NADP + (2R)-2,3-dihydroxy-3-methylbutanoate | cytosol | 1.1.1.86 | cgv:CGLAU_05645 | -
(R)-2,3-Dihydroxy-3-methylbutanoate hydro-lyase | (2R)-2,3-dihydroxy-3-methylbutanoate -> H2O + 3-Methyl-2-oxobutanoate | cytosol | 4.2.1.9 | cgv:CGLAU_05620 | -
2-Isopropylmalate Synthase | 3-Methyl-2-oxobutanoate + H2O + Acetyl-CoA -> CoA + H+ + 2-Isopropylmalate | cytosol | 2.3.3.13, 4.1.3.12 | cgv:CGLAU_00690 | -
Valine--Pyruvate Aminotransferase | Pyruvate + L-Valine <-> L-Alanine + 3-Methyl-2-oxobutanoate | cytosol | 2.6.1.66 | cuv:CUREI_10270 | -

Genes: cii:CIMIT_05420, cii:CIMIT_05425, cgv:CGLAU_00690, cgv:CGLAU_05620, cuv:CUREI_05360, cgv:CGLAU_05645, cgv:CGLAU_05635, cgv:CGLAU_05640, cuv:CUREI_10270

Subsystem: Valine, leucine and isoleucine biosynthesis